One subsystem of AGORA2 Streptococcus pneumoniae GA17719, a genome-scale metabolic model of Streptococcus pneumoniae GA17719, version 2.01: 9 reactions and 12 genes.

1. tRNA uracil 4-sulfurtransferase
   Adenylyl-[ThiS protein] + S-sulfanylcysteine-[IscS protein] + NADPH <-> AMP + HS-[IscS protein] + NADP+ + Thiocarboxy-[ThiS protein]  (cytosol)
   Genes: 760792.3.715_15.peg

2. thiazole phosphate synthesis
   ATP + L-cysteine + 1-deoxy-D-xylulose 5-phosphate + L-tyrosine -> 4-Hydroxy-benzyl alcohol + 4-Methyl-5-(2-phosphoethyl)-thiazole + L-alanine + AMP + CO2 + H2O + H+ + Diphosphate  (cytosol)
   Genes: unknown genes and CN85_RS10440 and unknown genes

3. thiamine-phosphate diphosphorylase, EC 2.5.1.3
   2-Methyl-4-amino-5-hydroxymethylpyrimidine diphosphate + 4-Methyl-5-(2-phosphoethyl)-thiazole + H+ -> Diphosphate + Thiamin monophosphate  (cytosol)
   Genes: CN85_RS05860 or CN85_RS05895

4. Thiamine-phosphate diphosphorylase
   2-Methyl-4-amino-5-hydroxymethylpyrimidine diphosphate + 4-Methyl-5-[2-(phosphonooxy)ethyl]-1,3-thiazole-2-carboxylate + 2 H+ <-> CO2 + Diphosphate + Thiamin monophosphate  (cytosol)
   Genes: 760792.3.547_5.peg or 760792.3.554_5.peg

5. Thiamin Pyrophosphokinase (Ec 2.7.6.2)
   ATP + Thiamin -> AMP + H+ + Thiamine diphosphate  (cytosol)
   Genes: CN85_RS12650

6. thiaminase, EC 3.5.99.2
   H2O + Thiamin -> 4-Amino-5-hydroxymethyl-2-methylpyrimidine + 4-Methyl-5-(2-hydroxyethyl)-thiazole + H+  (cytosol)
   Genes: CN85_RS05880

7. hydroxymethylpyrimidine kinase (ATP), EC 2.7.1.49
   4-Amino-5-hydroxymethyl-2-methylpyrimidine + ATP -> 4-Amino-2-methyl-5-phosphomethylpyrimidine + ADP + H+  (cytosol)
   Genes: CN85_RS05900

8. phosphomethylpyrimidine kinase, EC 2.7.4.7
   4-Amino-2-methyl-5-phosphomethylpyrimidine + ATP -> 2-Methyl-4-amino-5-hydroxymethylpyrimidine diphosphate + ADP  (cytosol)
   Genes: 760792.3.555_18.peg

9. hydroxyethylthiazole kinase, EC 2.7.1.50
   4-Methyl-5-(2-hydroxyethyl)-thiazole + ATP -> 4-Methyl-5-(2-phosphoethyl)-thiazole + ADP + H+  (cytosol)
   Genes: CN85_RS05855 or CN85_RS05890

Subsystem: Thiamine metabolism